Biosynthesis of type II polyketide products in Streptomyces coelicolor A3(2)
Subsystem of scoGEM_before_transporter_addition (Sco-GEM), a genome-scale metabolic model of Streptomyces coelicolor A3(2). It holds 9 reactions and 9 genes.
The model file names no subsystems; reactions are grouped by the subsystem or pathway that their identifiers have in BiGG, VMH, KEGG or MetaCyc, so a group may be only a fragment of its pathway.

1. actIV cyclase (ACTS12)
   7,9,12-Octaketide intermediate 3 => Octaketide bicyclic intermediate + H2O  (cytoplasm)
   Genes: SCO5091

2. hydroxylacyl-CoA dehydrogenase (ACTS13)
   Octaketide bicyclic intermediate + H+ + Nicotinamide adenine dinucleotide phosphate - reduced => (S)-Chiral alcohol + Nicotinamide adenine dinucleotide phosphate  (cytoplasm)
   Genes: SCO5072

3. R09307 (CHIRAISO)
   (S)-Chiral alcohol <=> (S)-Hemiketal  (cytoplasm)
   Genes: SCO5072

4. actVI dehydratase (ACTS14)
   (S)-Hemiketal => (S)-DNPA + H2O  (cytoplasm)
   Genes: SCO5071 or SCO5072 or SCO5074

5. actVI oxidoreductase (ACTS15)
   (S)-DNPA + H+ + Nicotinamide adenine dinucleotide phosphate - reduced <=> 6-Deoxydihydrokalafungin + Nicotinamide adenine dinucleotide phosphate  (cytoplasm)
   Genes: SCO5023 or SCO5075

6. actVA-5/actVB monooxygenase (ACTS16)
   6-Deoxydihydrokalafungin + O2 => Dihydrokalafungin + H2O  (cytoplasm)
   Genes: (SCO5080 and SCO5092) or SCO5081

7. R09312 (ACTS17)
   Dihydrokalafungin + H2O + Nicotinamide adenine dinucleotide - reduced => acyl carrier protein (specific to actinorhodin PKS) + Dihydrokalafungin dihydroquinone form + Nicotinamide adenine dinucleotide  (cytoplasm)
   Genes: SCO5080 and SCO5092

8. dihydrokalafungin-dihydroquinone,FMNH2:oxygen oxidoreductase (hydroxylating) (ACTS18)
   Dihydrokalafungin dihydroquinone form + Reduced FMN + O2 <=> FMN + H2O + Hydroxylated dihydrokalafungin  (cytoplasm)
   Genes: SCO5080

9. R09314 (ACTS16b)
   6-Deoxydihydrokalafungin + Reduced FMN + O2 => Dihydrokalafungin + FMN + H2O + 2 H+  (cytoplasm)
   Genes: SCO5080

Genes: SCO5091, SCO5072, SCO5071, SCO5074, SCO5023, SCO5075, SCO5080, SCO5092, SCO5081